Fatty acid elongation in Truepera radiovictrix (strain DSM 17093 / CIP 108686 / LMG 22925 / RQ-24)
Subsystem of Path2Models BMID000000140672, a genome-scale metabolic model of Truepera radiovictrix (strain DSM 17093 / CIP 108686 / LMG 22925 / RQ-24). It holds 19 reactions and 11 genes.
The model assigns no subsystems; reactions are grouped by the KEGG pathway of their KEGG reaction, so a group may be only a fragment of its pathway. Arrows are two-way because the pipeline did not curate directions.

- CoA + 3-oxohexanoyl-CoA <-> acetyl-CoA(4-) + butanoyl-CoA in the intracellular. butanoyl-CoA:acetyl-CoA C-butanoyltransferase (EC 2.3.1.155, 2.3.1.16, 2.3.1.9), encoded by Trad_1984 or Trad_2739 or Trad_2771.
- CoA + 3-oxooctanoyl-CoA <-> acetyl-CoA(4-) + hexanoyl-CoA in the intracellular. Hexanoyl-CoA:acetyl-CoA C-acyltransferase (EC 2.3.1.155, 2.3.1.16, 2.3.1.9), encoded by Trad_2739 or Trad_2771.
- CoA + 3-oxodecanoyl-CoA <-> acetyl-CoA(4-) + octanoyl-CoA(4-) in the intracellular. Octanoyl-CoA:acetyl-CoA C-acyltransferase (EC 2.3.1.155, 2.3.1.16, 2.3.1.9), encoded by Trad_2739 or Trad_2771.
- CoA + 3-oxolauroyl-CoA <-> acetyl-CoA(4-) + decanoyl-CoA in the intracellular. Decanoyl-CoA:acetyl-CoA C-acyltransferase (EC 2.3.1.155, 2.3.1.16, 2.3.1.9), encoded by Trad_2739 or Trad_2771.
- CoA + 3-oxotetradecanoyl-CoA <-> acetyl-CoA(4-) + lauroyl-CoA(4-) in the intracellular. Lauroyl-CoA:acetyl-CoA C-acyltransferase (EC 2.3.1.155, 2.3.1.16, 2.3.1.9), encoded by Trad_2739 or Trad_2771.
- CoA + 3-oxopalmitoyl-CoA(4-) <-> acetyl-CoA(4-) + myristoyl-CoA(4-) in the intracellular. myristoyl-CoA:acetylCoA C-myristoyltransferase (EC 2.3.1.155, 2.3.1.16, 2.3.1.9), encoded by Trad_2739 or Trad_2771.
- H(+) + NADH(2-) + 3-oxohexanoyl-CoA <-> (S)-3-hydroxyhexanoyl-CoA + NAD(+) in the intracellular. (S)-hydroxyhexanoyl-CoA:NAD+ oxidoreductase (EC 1.1.1.211, 1.1.1.35), encoded by Trad_1406 or Trad_2740.
- H2O + trans-hex-2-enoyl-CoA <-> (S)-3-hydroxyhexanoyl-CoA in the intracellular. (S)-Hydroxyhexanoyl-CoA hydro-lyase (EC 4.2.1.-, 4.2.1.17, 4.2.1.74), encoded by Trad_2740.
- H(+) + NADH(2-) + 3-oxooctanoyl-CoA <-> (S)-3-hydroxyoctanoyl-CoA + NAD(+) in the intracellular. (S)-hydroxyoctanoyl-CoA:NAD+ oxidoreductase (EC 1.1.1.211, 1.1.1.35), encoded by Trad_1406 or Trad_2740.
- H2O + trans-oct-2-enoyl-CoA <-> (S)-3-hydroxyoctanoyl-CoA in the intracellular. (S)-Hydroxyoctanoyl-CoA hydro-lyase (EC 4.2.1.17, 4.2.1.74), encoded by Trad_2740.
- H(+) + NADH(2-) + 3-oxodecanoyl-CoA <-> (S)-3-hydroxydecanoyl-CoA + NAD(+) in the intracellular. (S)-hydroxydecanoyl-CoA:NAD+ oxidoreductase (EC 1.1.1.211, 1.1.1.35), encoded by Trad_1406 or Trad_2740.
- H2O + trans-dec-2-enoyl-CoA <-> (S)-3-hydroxydecanoyl-CoA in the intracellular. (S)-Hydroxydecanoyl-CoA hydro-lyase (EC 4.2.1.17, 4.2.1.74), encoded by Trad_2740 or MetaCyc_GH4M_1393_MONOMER or MetaCyc_GH4M_1599_MONOMER.
- H(+) + NADH(2-) + 3-oxolauroyl-CoA <-> (S)-3-hydroxylauroyl-CoA + NAD(+) in the intracellular. (S)-3-hydroxydodecanoyl-CoA:NAD+ oxidoreductase (EC 1.1.1.211, 1.1.1.35), encoded by Trad_1406 or Trad_2740.
- H2O + trans-dodec-2-enoyl-CoA(4-) <-> (S)-3-hydroxylauroyl-CoA in the intracellular. (S)-3-Hydroxydodecanoyl-CoA hydro-lyase (EC 4.2.1.17, 4.2.1.74), encoded by Trad_2740.
- H(+) + NADH(2-) + 3-oxotetradecanoyl-CoA <-> (S)-3-hydroxytetradecanoyl-CoA + NAD(+) in the intracellular. (S)-3-Hydroxytetradecanoyl-CoA:NAD+ oxidoreductase (EC 1.1.1.211, 1.1.1.35), encoded by Trad_1406 or Trad_2740.
- H2O + trans-tetradec-2-enoyl-CoA <-> (S)-3-hydroxytetradecanoyl-CoA in the intracellular. (S)-3-Hydroxytetradecanoyl-CoA hydro-lyase (EC 4.2.1.17, 4.2.1.74), encoded by Trad_2740.
- H(+) + NADH(2-) + 3-oxopalmitoyl-CoA(4-) <-> NAD(+) + (S)-3-hydroxypalmitoyl-CoA in the intracellular. (S)-3-Hydroxyhexadecanoyl-CoA:NAD+ oxidoreductase (EC 1.1.1.211, 1.1.1.35), encoded by Trad_1406 or Trad_2740.
- H2O + (E)-hexadec-2-enoyl-CoA <-> (S)-3-hydroxypalmitoyl-CoA in the intracellular. (S)-3-Hydroxyhexadecanoyl-CoA hydro-lyase (EC 4.2.1.17, 4.2.1.74), encoded by Trad_2740.
- H2O + palmitoyl-CoA <-> H(+) + palmitate + CoA in the intracellular. Palmitoyl-CoA hydrolase (EC 3.1.2.2, 3.1.2.22), encoded by Trad_0574 or Trad_0669 or Trad_2360 or Trad_2949.